SRR9206423.asm1 (Gibbons-Lab/2021_microbiome_course_data): Starch and sucrose metabolism
Organism: an organism or community that the file does not name
12 reactions and 9 genes.
The model file names no subsystems; reactions are grouped by the subsystem or pathway that their identifiers have in BiGG, VMH, KEGG or MetaCyc, so a group may be only a fragment of its pathway.

1. Beta-glucosidase (BGLA), EC 3.2.1.21, 3.2.1.74
   Cellobiose + H2O <=> 2 D-Glucose  (cytosol)
   Genes: k141_133_114 or k141_79_170
   KEGG R00306, R06104; MetaNetX MNXR96241

2. Maltose 6  phosphate glucosidase (MAL6PG), EC 3.2.1.122
   H2O + Maltose 6'-phosphate <=> D-Glucose 6-phosphate + D-Glucose  (cytosol)
   Rhea 20421, 20422; KEGG R00838, R06115; MetaNetX MNXR101336

3. Beta-glucoside kinase (BGLK)
   ATP + Cellobiose + H2O => ADP + D-Glucose 6-phosphate + D-Glucose + H+  (cytosol)
   Genes: k141_67_56
   MetaNetX MNXR96243

4. Glycogen synthase  ADPGlc   4 units (GLCS3_1)
   4 ADPglucose => 4 ADP + Glycogen 4 units linear glucan + 4 H+  (cytosol)

5. 1 4 alpha glucan branching enzyme  glyg4n   bglyg4n (GLBRAN3)
   Glycogen 4 units linear glucan => Branching glycogen 4 units  (cytosol)

6. Glycogen debranching enzyme  bglyg4n   glyg4n (GLDBRAN3)
   Branching glycogen 4 units => Glycogen 4 units linear glucan  (cytosol)
   Genes: k141_122_9

7. Isoamylase (ISOAML)
   Branching glycogen 4 units + H2O => Maltotetraose  (cytosol)
   Genes: k141_122_9

8. RXN-12960 (MAK)
   ATP + Maltose <=> ADP + H+ + Alpha-maltose 1-phosphate  (cytosol)
   Genes: k141_96_182

9. Maltosyltransferase  4 units specific (MALTT)
   2 Alpha-maltose 1-phosphate => Glycogen 4 units linear glucan + 2 Phosphate  (cytosol)

10. Alpha glucosidase (MALT), EC 3.2.1.20
   H2O + Maltose => 2 D-Glucose  (cytosol)
   Genes: k141_133_130 or k141_98_193
   KEGG R00028; MetaNetX MNXR101350

11. MNXR86162 (PEPA)
   Maltose + Phosphate => H2O + Maltose 6'-phosphate  (cytosol)
   Genes: k141_86_118

12. PGMT_2
   Beta D Glucose 1 phosphate => D-Glucose 6-phosphate  (cytosol)
   Genes: k141_137_292